One subsystem of SRR22360846_bin.1 (ParkinsonLab/Chicken_microbiome), a genome-scale metabolic model of an organism or community that the file does not name: 3 reactions and 1 gene.

- H+ + NADH + Maleylacetate => NAD + 3-Oxoadipate in the cytosol. 3-oxoadipate:NAD+ oxidoreductase (EC 1.3.1.32), encoded by k141_73194_12481_11060.
- H+ + NADPH + Maleylacetate => NADP + 3-Oxoadipate in the cytosol. 3-oxoadipate:NADP+ oxidoreductase (EC 1.3.1.32), encoded by k141_73194_12481_11060.
- H+ + NADH + 5-Methylmaleylacetate => NAD + 2-Methyl-3-oxoadipate in the cytosol. maleylacetate reductase (EC 1.3.1.32), encoded by k141_73194_12481_11060.

Subsystem: 3,5-dichlorocatechol degradation